Histidine metabolism in Saccharomyces cerevisiae S288C
Subsystem of Results_151012_glucose_0.25_iMM904_NADcorrected_1127_FTHFLm_g_m_n_c (tlawrence3/Tasmanian-Devil), a genome-scale metabolic model of Saccharomyces cerevisiae S288C. It holds 10 reactions and 12 genes.
The model file names no subsystems; reactions are grouped by the subsystem or pathway that their identifiers have in BiGG, VMH, KEGG or MetaCyc, so a group may be only a fragment of its pathway.

- Allantoate <-> Ureidoglycolate + Urea in the cytosol. Allantoate amidinohydrolase  reversible (EC 3.5.3.4), encoded by DAL2.
- L_Glutamine + 5 5 phospho 1 deoxyribulos 1 ylamino methylideneamino 1 5 phosphoribosyl imidazole 4 carboxamide -> 5 Amino 1 5 Phospho D ribosyl imidazole 4 carboxamide + D erythro 1 Imidazol 4 yl glycerol 3 phosphate + L_Glutamate in the cytosol. Imidazole-glycerol-3-phosphate synthase (EC 2.4.2.-, 4.1.3.-, 4.3.2.), encoded by HIS7.
- D erythro 1 Imidazol 4 yl glycerol 3 phosphate -> 3 Imidazol 4 yl 2 oxopropyl phosphate in the cytosol. Imidazoleglycerol-phosphate dehydratase (EC 4.2.1.19), encoded by HIS3.
- L_Glutamate + 3 Imidazol 4 yl 2 oxopropyl phosphate -> 2_Oxoglutarate + L Histidinol phosphate in the cytosol. Histidinol-phosphate transaminase (EC 2.6.1.9), encoded by HIS5.
- L Histidinol phosphate -> L_Histidinol in the cytosol. Histidinol-phosphatase (EC 3.1.3.15), encoded by HIS2.
- L_Histidinol -> L_Histidine in the cytosol. Histidinol dehydrogenase (EC 1.1.1.23), encoded by HIS4.
- alpha D Ribose 5 phosphate <-> 5 Phospho alpha D ribose 1 diphosphate in the cytosol. Phosphoribosylpyrophosphate synthetase (EC 2.7.6.1), encoded by PRS2 or PRS5 or PRS4 or PRS3 or PRS1.
- AMP + 5 Phospho alpha D ribose 1 diphosphate -> 1 5 Phosphoribosyl ATP in the cytosol. ATP phosphoribosyltransferase (EC 2.4.2.17), encoded by HIS1.
- 1 5 Phosphoribosyl ATP -> 1 5 Phosphoribosyl AMP in the cytosol. Phosphoribosyl-ATP pyrophosphatase (EC 3.6.1.31), encoded by HIS4.
- 1 5 Phosphoribosyl AMP -> 1 5 Phosphoribosyl 5 5 phosphoribosylamino methylideneaminoimidazole 4 carboxamide in the cytosol. Phosphoribosyl-AMP cyclohydrolase (EC 3.5.4.19), encoded by HIS4.